One subsystem of . (ModelSEED/MicrobiomeNotebooks), a genome-scale metabolic model of Thomasclavelia spiroformis DSM 1552: 3 reactions and 3 genes.
The model file names no subsystems; reactions are grouped by the subsystem or pathway that their identifiers have in BiGG, VMH, KEGG or MetaCyc, so a group may be only a fragment of its pathway.

1. ATP:glycerol 3-phosphotransferase, EC 2.7.1.30
   ATP + Glycerol -> ADP + H+ + Glycerol-3-phosphate  (cytosol)
   Genes: IKAFOJ_09300

2. Glycerol:NAD+ oxidoreductase, EC 1.1.1.-, 1.1.1.1, 1.1.1.21
   NAD + Glycerol <-> NADH + H+ + D-Glyceraldehyde  (cytosol)
   Genes: IKAFOJ_10915

3. D-Glyceraldehyde:NAD+ oxidoreductase, EC 1.2.1.3
   H2O + NAD + D-Glyceraldehyde -> NADH + 2 H+ + Glycerate  (cytosol)
   Genes: IKAFOJ_10510

Subsystem: Glycerolipid metabolism